Reactions with no subsystem in Yersinia rohdei ATCC 43380
Subsystem of AGORA 1.03 Yersinia rohdei ATCC 43380, a genome-scale metabolic model of Yersinia rohdei ATCC 43380. It holds 20 reactions and 41 genes.

- ADP [cytosol] + 4 H+ [extracellular space] + phosphate [cytosol] -> ATP [cytosol] + H2O [cytosol] + 3 H+ [cytosol]. ATP synthase (four protons for one ATP), encoded by 527004.3.peg.1041 and 527004.3.peg.1042 and 527004.3.peg.1043 and 527004.3.peg.1044 and 527004.3.peg.1045 and 527004.3.peg.1046 and 527004.3.peg.1047 and 527004.3.peg.1048.
- 2 H+ [cytosol] + 0.5 O2 [cytosol] + Ubiquinol-8 [cytosol] -> H2O [cytosol] + 2 H+ [extracellular space] + Ubiquinone-8 [cytosol]. cytochrome oxidase bd (ubiquinol-8: 2 protons), encoded by 527004.3.peg.2913 and 527004.3.peg.2914.
- Formate [cytosol] + 3 H+ [cytosol] + Ubiquinone-8 [cytosol] -> CO2 [cytosol] + 2 H+ [extracellular space] + Ubiquinol-8 [cytosol]. formate dehydrogenase (quinone-8: 2 protons) (EC 1.2.2.1), encoded by unknown gene and g.2092.peg.3102 and g.2092.peg.3223 and unknown genes and g.2092.peg.3190 and g.2092.peg.3848.
- Reduced ferredoxin + NADP+ -> Oxidized ferredoxin + H+ + NADPH in the cytosol. frdo (EC 1.18.1.2), encoded by g.2092.peg.680.
- Hydrogen [cytosol] + 2 H+ [cytosol] + Ubiquinone-8 [cytosol] -> 2 H+ [extracellular space] + Ubiquinol-8 [cytosol]. hydrogenase (ubiquinone-8: 2 protons), encoded by (g.2092.peg.3639 and g.2092.peg.3863) or unknown genes and g.2092.peg.2706 and unknown genes.
- H+ + NADH + Ubiquinone-8 -> NAD+ + Ubiquinol-8 in the cytosol. NADH dehydrogenase (ubiquinone-8 ), encoded by g.2092.peg.2612.
- 4.5 H+ [cytosol] + NADH [cytosol] + Ubiquinone-8 [cytosol] -> 3.5 H+ [extracellular space] + NAD+ [cytosol] + Ubiquinol-8 [cytosol]. NADH dehydrogenase (ubiquinone-8 & 3.5 protons) (EC 1.6.5.3), encoded by g.2092.peg.1016 and g.2092.peg.1664 and g.2092.peg.1398 and g.2092.peg.1398 and g.2092.peg.1928 and g.2092.peg.1288 and g.2092.peg.1126 and g.2092.peg.1387 and g.2092.peg.1054 and g.2092.peg.1545 and g.2092.peg.1767 and g.2092.peg.1189 and g.2092.peg.1584 and g.2092.peg.1805.
- 6 Ferricytochrome c + 2 H2O + Ammonium <-> 6 Ferrocytochrome C + 8 H+ + Nitrite in the cytosol. Cytochrome c nitrite reductase, encoded by g.2092.peg.3965.
- 5 H+ + 3 NADH + Nitrite -> 2 H2O + 3 NAD+ + Ammonium in the cytosol. nitrite Reductase (NADH) (EC 1.7.1.15, 1.7.1.4), encoded by 527004.3.peg.1874 and 527004.3.peg.1875.
- 5 H+ + 3 NADPH + Nitrite -> 2 H2O + 3 NADP+ + Ammonium in the cytosol. Nitrite reductase (NADP) (EC 1.7.1.4), encoded by 527004.3.peg.1874 and 527004.3.peg.1875.
- 2 H+ [cytosol] + Menaquinol 8 [cytosol] + 0.5 O2 [cytosol] -> H2O [cytosol] + 2 H+ [extracellular space] + Menaquinone 8 [cytosol]. cytochrome oxidase bd (menaquinol-8: 2 protons), encoded by 527004.3.peg.2913 and 527004.3.peg.2914.
- Hydrogen [cytosol] + 2 H+ [cytosol] + Menaquinone 8 [cytosol] -> 2 H+ [extracellular space] + Menaquinol 8 [cytosol]. Hydrogenase (menaquinone8: 2 protons), encoded by g.2092.peg.3863 and g.2092.peg.3639.
- Dimethyl sulfoxide + Menaquinol 8 -> Dimethyl sulfide + H2O + Menaquinone 8 in the cytosol. Dimethyl sulfoxide reductase (Menaquinol 8), encoded by (g.2092.peg.159 or g.2092.peg.1330) and (g.2092.peg.1883 or g.2092.peg.908) and (g.2092.peg.1768 or g.2092.peg.963).
- H+ + Menaquinone 8 + NADH -> Menaquinol 8 + NAD+ in the cytosol. NADH dehydrogenase (menaquinone-8 & 0 protons), encoded by g.2092.peg.2612.
- H+ + Menaquinol 8 + Trimethylamine N-oxide -> H2O + Menaquinone 8 + trimethylamine in the cytosol. Trimethylamine N-oxide reductase (menaquinol 8), encoded by (g.2092.peg.1768 or g.2092.peg.963) and (g.2092.peg.1883 or g.2092.peg.908) and (g.2092.peg.1330 or g.2092.peg.159).
- 0.0030965 10-Formyltetrahydrofolate + 0.0030965 2-Demethylmenaquinone 8 + 0.0030965 5-Methyltetrahydrofolate + 0.0030965 acyl carrier protein + 0.025011 Peptidoglycan polymer (n subunits) + 0.0030965 Adenosylcobalamin + 0.42793 L-alanine + 0.0030965 S-Adenosyl-L-methionine + 0.2467 L-argininium(1+) + 0.20083 L-asparagine + 0.20083 L-aspartate(1-) + 40.1102 ATP + 0.0030965 calcium(2+) + 0.0030965 Chloride + 0.010648 cardiolipin (tetraoctadecanoyl, n-C18:0) + 0.010648 cardiolipin (14-methyl-hexadecanoyl, anteiso-C17) + 0.010648 cardiolipin (15-methyl-hexadecanoyl, iso-C17) + 0.0030965 CoA + 0.0030965 Co2+ + 0.025011 core oligosaccharide lipid A + 0.084104 CTP + 0.0030965 Cu2+ + 0.076146 L-cysteine + 0.016992 dATP + 0.015051 dCTP + 0.015051 dGTP + DNA replication + 0.016992 dTTP + 0.0030965 FAD + 0.0030965 Fe2+ + 0.0030965 Fe3+ + 0.21909 L-glutamine + 0.21909 L-glutamate(1-) + 0.50987 Glycine + 0.0030965 Reduced glutathione + 0.13541 GTP + 35.5403 H2O + 0.079264 L-histidine + 0.2418 L-isoleucine + 0.0030965 potassium + 0.37539 L-leucine + 0.28544 L-lysinium(1+) + 0.1278 L-methionine + 0.0030965 magnesium + 0.0030965 Mn2+ + 0.0030965 Menaquinone 8 + 0.0030965 NAD+ + 0.0030965 NADP+ + 0.010648 phosphatidylethanolamine (dioctadecanoyl, n-C18:0) + 0.010648 Phosphatidylethanolamine (14-methyl-hexadecanoyl, anteiso-C17) + 0.010648 Phosphatidylethanolamine (15-methyl-hexadecanoyl, iso-C17) + 0.010648 Phosphatidylglycerol (dioctadecanoyl, n-C18:0) + 0.010648 Phosphatidylglycerol (14-methyl-hexadecanoyl, anteiso-C17) + 0.010648 Phosphatidylglycerol (15-methyl-hexadecanoyl, iso-C17) + 0.15452 L-phenylalanine + 0.0030965 Protoheme + 0.18435 L-proline + Protein biosynthesis + 0.0030965 Putrescine + 0.0030965 Pyridoxal 5-phosphate + 0.0030965 Ubiquinone-8 + 0.0030965 Riboflavin + RNA transcription + 0.17946 L-serine + 0.0030965 Siroheme + 0.0030965 sulfate + 0.0030965 Spermidine + 0.0030965 5,6,7,8-Tetrahydrofolate + 0.0030965 Thiamine diphosphate + 0.21107 L-threonine + 0.047202 L-tryptophan + 0.12068 L-tyrosine + 0.025011 Undecaprenyl diphosphate + 0.090832 UTP + 0.35223 L-valine + 0.0030965 Zinc -> 0.025011 Peptidoglycan polymer (n-1 subunits) + 40 ADP + 0.0030965 apoprotein + Produced biomass + 0.0030965 Cobinamide + 0.0030965 5,6-Dimethylbenzimidazole + 40 H+ + 39.9969 phosphate + 0.4846 Diphosphate in the cytosol. biomass320, no gene assigned.
- 2-Demethylmenaquinol 8 + Dimethyl sulfoxide -> 2-Demethylmenaquinone 8 + Dimethyl sulfide + H2O in the cytosol. Dimethyl sulfoxide reductase (Demethylmenaquinol 8), encoded by (g.2092.peg.159 or g.2092.peg.1330) and (g.2092.peg.1768 or g.2092.peg.963) and (g.2092.peg.908 or g.2092.peg.1883).
- 2-Demethylmenaquinone 8 + Hydrogen -> 2-Demethylmenaquinol 8 in the cytosol. Hydrogenase (Demethylmenaquinone-8: 2 protons) (EC 1.18.99.1), encoded by g.2092.peg.3863 and g.2092.peg.3639.
- 2-Demethylmenaquinol 8 + H+ + Trimethylamine N-oxide -> 2-Demethylmenaquinone 8 + H2O + trimethylamine in the cytosol. Trimethylamine N-oxide reductase (demethylmenaquinol 8), encoded by (g.2092.peg.1330 or g.2092.peg.159) and (g.2092.peg.908 or g.2092.peg.1883) and (g.2092.peg.1768 or g.2092.peg.963).
- 2-Demethylmenaquinone 8 + H+ + NADH -> 2-Demethylmenaquinol 8 + NAD+ in the cytosol. NADH dehydrogenase (demethylmenaquinone-8 & 0 protons), encoded by g.2092.peg.2612.